Cysteine and methionine metabolism in Fusobacterium ulcerans
Subsystem of 861.5 (emmamglass/PATHGENN), a genome-scale metabolic model of Fusobacterium ulcerans. It holds 23 reactions and 39 genes.
The model file names no subsystems; reactions are grouped by the subsystem or pathway that their identifiers have in BiGG, VMH, KEGG or MetaCyc, so a group may be only a fragment of its pathway.
Identifiers like fno:Fnod_0217 are KEGG genes, often of other species, which seem to stand in for this genome's matching genes.

1. L-Cystine L-Cysteine-Lyase (Deaminating) (rxn01735_c), EC 4.4.1.1, 4.4.1.8
   L-Cystine + H2O <-> Thiocysteine + NH3 + Pyruvate  (cytosol)
   Genes: fno:Fnod_0217 or ful:C4N20_07395 or ful:C4N20_03695 or ful:C4N20_13000 or ful:C4N20_02790 or ful:C4N20_15880

2. 3-Mercaptolactate:NAD+ oxidoreductase (rxn02228_c), EC 1.1.1.27
   3-Mercaptolactate + NAD <-> NADH + H+ + Mercaptopyruvate  (cytosol)
   Genes: ful:C4N20_05575

3. CGT (rxn34671_c), EC 2.6.1.1, 2.6.1.3
   Mercaptopyruvate + L-Glutamate <-> 2-Oxoglutarate + L-Cysteine  (cytosol)
   Genes: ful:C4N20_11620 or eat:EAT1b_3021

4. L-Cysteate:2-oxoglutarate aminotransferase (rxn33740_c), EC 2.6.1.1
   L-Cysteate + 2-Oxoglutarate <-> 3-Sulfopyruvate + L-Glutamate  (cytosol)
   Genes: ful:C4N20_11620 or eat:EAT1b_3021

5. 3-Sulfino-L-Alanine:2-Oxoglutarate Aminotransferase (rxn33295_c), EC 2.6.1.1
   3-Sulfinoalanine + 2-Oxoglutarate <-> 3-Sulfinopyruvate + L-Glutamate  (cytosol)
   Genes: ful:C4N20_11620 or eat:EAT1b_3021

6. 2-keto-4-methylthiobutyrate transamination (rxn32249_c), EC 2.6.1.5, 2.6.1.57
   4-methylthio 2-oxobutyrate + L-Glutamate <-> 2-Oxoglutarate + L-Methionine  (cytosol)
   Genes: ful:C4N20_15410 or mdv:C5Q96_00430

7. L-Methionine methanethiol-lyase (deaminating) (rxn30731_c), EC 4.4.1.11
   H2O + L-Methionine -> 2-Oxobutyrate + MTTL + NH3  (cytosol)
   Genes: ful:C4N20_08560 or cbi:CLJ_B0032 or ful:C4N20_03970 or ful:C4N20_07405

8. L-methionine:oxidized-thioredoxin S-oxidoreductase (rxn06077_c), EC 1.8.4.13, 1.8.4.14
   trdox + H2O + L-Methionine <-> L-Methionine S-oxide + trdrd  (cytosol)
   Genes: ful:C4N20_14205

9. 5-Methyltetrahydrofolate:L-homocysteine S-methyltransferase (rxn35345_c), EC 2.1.1.13
   5-Methyltetrahydrofolate + Homocysteine <-> L-Methionine + Tetrahydrofolate  (cytosol)
   Genes: dth:DICTH_0565 or daa:AKL17_2636 or ful:C4N20_01100

10. Methionine Adenosyltransferase (rxn28979_c), EC 2.5.1.6
   H2O + ATP + L-Methionine -> Phosphate + PPi + S-Adenosyl-L-methionine + H+  (cytosol)
   Genes: ful:C4N20_01125

11. DNA (cytosine-5-)-methyltransferase (rxn35283_c), EC 2.1.1.37
   DNA cytosine + S-Adenosyl-L-methionine <-> DNA 5-methylcytosine + S-Adenosyl-homocysteine + H+  (cytosol)
   Genes: mani:DP067_03585 or blau:DQQ01_14690 or sgq:SGLAD_v1c04160 or bhy:BHWA1_00699 or mgy:MGMSRv2__4029

12. S-Adenosyl-L-homocysteine homocysteinylribohydrolase (rxn00143_c), EC 3.2.2.9
   H2O + S-Adenosyl-homocysteine <-> S-Ribosylhomocysteine + Adenine  (cytosol)
   Genes: ccha:ELD05_01840 or ful:C4N20_15275 or ful:C4N20_10530 or ful:C4N20_13095

13. 5'-methylthioadenosine nucleosidase (rxn30734_c), EC 3.2.2.16, 3.2.2.9
   H2O + 5-Methylthioadenosine <-> Adenine + 5-Methylthio-D-ribose  (cytosol)
   Genes: ccha:ELD05_01840 or ful:C4N20_15275 or ful:C4N20_10530 or ful:C4N20_13095

14. ATP:S5-methyl-5-thio-D-ribose 1-phosphotransferase (rxn02894_c), EC 2.7.1.100
   5-Methylthio-D-ribose + ATP -> ADP + H+ + methylthioribose-1-phosphate  (cytosol)
   Genes: ful:C4N20_04725

15. 5-Methylthio-5-deoxy-D-ribose-1-phosphate ketol-isomerase (rxn03057_c), EC 5.3.1.23
   methylthioribose-1-phosphate <-> methylthioribulose-1-phosphate  (cytosol)
   Genes: ful:C4N20_04730

16. Adenosylmethionine Decarboxylase (rxn32132_c), EC 4.1.1.50
   S-Adenosyl-L-methionine + H+ -> S-Adenosylmethioninamine + CO2  (cytosol)
   Genes: ful:C4N20_06280

17. L-Cysteine Hydrogen-Sulfide-Lyase (Deaminating; Pyruvate-Forming) (rxn33352_c), EC 4.1.99.1, 4.4.1.1, 4.4.1.28
   L-Cysteine + H2O -> NH3 + Pyruvate + H2S + H+  (cytosol)
   Genes: fno:Fnod_0217 or ful:C4N20_07395 or ful:C4N20_03695 or ful:C4N20_13000 or ful:C4N20_02790 or mvu:Metvu_0638 or ful:C4N20_15880

18. O-Acetyl-L-Homoserine:Hydrogen Sulfide S-(3-Amino-3-Carboxypropyl)Transferase (rxn35281_c), EC 2.5.1.49, 4.2.99.10
   O-Acetyl-L-homoserine + H2S -> Acetate + Homocysteine  (cytosol)
   Genes: taz:TREAZ_3199

19. O3-acetyl-L-serine:L-homocysteine S-(2-amino-2-carboxyethyl)transferase (rxn40142_c), EC 2.5.1.134
   Homocysteine + O-Acetyl-L-serine -> Acetate + H+ + (2R)-2-azaniumyl-4-{[(2R)-2-azaniumyl-2-carboxylatoethyl]sulfanyl}butanoate  (cytosol)

20. Beta-cystathionase (rxn30634_c), EC 4.4.1.8
   (2R)-2-azaniumyl-4-{[(2R)-2-azaniumyl-2-carboxylatoethyl]sulfanyl}butanoate + H2O -> Homocysteine + NH3 + Pyruvate  (cytosol)
   Genes: fno:Fnod_0217 or ful:C4N20_07395 or ful:C4N20_03695 or ful:C4N20_13000 or ful:C4N20_02790 or ful:C4N20_15880

21. D-Cysteine Desulfhydrase (rxn32748_c), EC 4.4.1.15
   D-Cysteine + H2O -> NH3 + Pyruvate + H+ + H2S  (cytosol)
   Genes: ful:C4N20_13015 or ful:C4N20_00435

22. L-Serine hydro-lyase (deaminating) (rxn00426_c), EC 4.3.1.17
   L-Serine <-> Dehydroalanine + H2O  (cytosol)
   Genes: ful:C4N20_05865 or ful:C4N20_06140

23. Serine Acetyltransferase (rxn27109_c), EC 2.3.1.30
   Acetyl-CoA + L-Serine <-> O-Acetyl-L-serine + CoA  (cytosol)
   Genes: bsym:CIT39_05030